712888.0 (lanl/friendlyNets): Alanine, aspartate and glutamate metabolism
Organism: Actinobaculum sp. oral taxon 183
12 reactions and 19 genes.
The model file names no subsystems; reactions are grouped by the subsystem or pathway that their identifiers have in BiGG, VMH, KEGG or MetaCyc, so a group may be only a fragment of its pathway.

- H2O + 2 ATP + CO2 + NH3 => Carbamoylphosphate + 2 ADP + Phosphate + 3 H+ in the cytosol. Carbon-dioxide:ammonia ligase (ADP-forming,carbamate-phosphorylating) (EC 6.3.4.16, 6.3.4.16-), encoded by ERH16936.1.
- H2O + L-Asparagine => NH3 + L-Aspartate in the cytosol. L-Asparagine amidohydrolase (EC 3.5.1.1, 3.5.1.38), encoded by ERH17793.1.
- 2-Oxoglutarate + L-Aspartate <=> L-Glutamate + Oxaloacetate in the cytosol. L-Aspartate:2-oxoglutarate aminotransferase (EC 2.6.1.1), encoded by ERH19260.1 or ERH19241.1 or ERH19078.1.
- L-Glutamine + D-fructose-6-phosphate <=> L-Glutamate + D-Glucosamine phosphate in the cytosol. L-glutamine:D-fructose-6-phosphate isomerase (deaminating) (EC 2.6.1.16), encoded by ERH19202.1.
- ATP + NH3 + L-Glutamate => ADP + Phosphate + L-Glutamine + H+ in the cytosol. L-Glutamate:ammonia ligase (ADP-forming) (EC 6.3.1.2), encoded by ERH16387.1 or ERH14203.1.
- H2O + L-Glutamine => NH3 + L-Glutamate in the cytosol. L-Glutamine amidohydrolase (EC 3.5.1.2, 3.5.1.38, 6.3.5.4), encoded by ERH19866.1 or ERH19500.1 or ERH19865.1 or ERH17680.1.
- H2O + NADP + L-Glutamate <=> NADPH + NH3 + 2-Oxoglutarate + H+ in the cytosol. L-Glutamate:NADP+ oxidoreductase (deaminating) (EC 1.4.1.3, 1.4.1.4), encoded by ERH19762.1 or ERH19627.1 or ERH17647.1 or ERH19760.1.
- NADP + 2 L-Glutamate <=> NADPH + 2-Oxoglutarate + L-Glutamine + H+ in the cytosol. L-Glutamate:NADP+ oxidoreductase (transaminating) (EC 1.4.1.13), encoded by (ERH17647.1 or ERH19760.1) and ERH19762.1.
- L-Glutamine + 6-O-phosphonato-beta-D-fructofuranose => L-Glutamate + D-Glucosamine phosphate in the cytosol. L-glutamine:D-fructose-6-phosphate isomerase (deaminating) (EC 2.6.1.16), no gene assigned.
- 2 H2O + NADP + 1-Pyrroline-5-carboxylate <=> NADPH + L-Glutamate + H+ in the cytosol. (S)-1-pyrroline-5-carboxylate:NADP+ oxidoreductase (EC 1.5.1.12), encoded by ERH17521.1.
- ATP + L-Aspartate + Citrulline => PPi + AMP + 2 H+ + L-Argininosuccinate in the cytosol. L-Citrulline:L-aspartate ligase (AMP-forming) (EC 6.3.4.5), encoded by ERH15063.1.
- L-Argininosuccinate <=> L-Arginine + Fumarate in the cytosol. 2-(Nomega-L-arginino)succinate arginine-lyase (fumarate-forming) (EC 4.3.2.1), encoded by ERH15062.1.